Agrobacterium_tumefaciens_str._C58_SEED_model (yw595/SEED): Lipopolysaccharide biosynthesis
Organism: Agrobacterium fabrum str. C58
10 reactions and 10 genes.
The model file names no subsystems; reactions are grouped by the subsystem or pathway that their identifiers have in BiGG, VMH, KEGG or MetaCyc, so a group may be only a fragment of its pathway.

reaction | equation | compartment | EC | gene rule | PMID
rxn06729: (R)-3-Hydroxytetradecanoly-[acyl-carrier-protein]:UDP-N-acetyl- | UDP-N-acetylglucosamine + HMA -> UDP-3-O-(beta-hydroxymyristoyl)-N-acetylglucosamine + ACP | cytosol | 2.3.1.129 | peg.1407 | -
rxn03146: UDP-3-O-acetylglucosamine deacetylase | H2O + UDP-3-O-(beta-hydroxymyristoyl)-N-acetylglucosamine <-> Acetate + UDP-3-O-(beta-hydroxymyristoyl)-D-glucosamine | cytosol | 3.5.1.- | peg.2098 | -
rxn06723: UDP-3-O-(3-hydroxymyristoyl)glucosamine acyltransferase | UDP-3-O-(beta-hydroxymyristoyl)-D-glucosamine + HMA -> H+ + UDP-2,3-bis(3-hydroxytetradecanoyl)glucosamine + ACP | cytosol | 2.3.1.- | peg.1405 | -
rxn03159: UDP-2,3-bis(3-hydroxytetradecanoyl)-beta-D-glucosamine:2,3-bis-(3- | UDP-2,3-bis(3-hydroxytetradecanoyl)glucosamine + Lipid X <-> UDP + Lipid A disaccharide | cytosol | 2.4.1.182 | (peg.2230) or (peg.1409) | -
rxn03181: ATP:2,3,2',3'-tetrakis(3-hydroxytetradecanoyl)-D-glucosaminyl-beta- | ATP + Lipid A disaccharide <-> ADP + Lipid IV(A) | cytosol | 2.7.1.130 | peg.694 | -
rxn03182: 3-deoxy-D-manno-octulosonic acid transferase | CMP-KDO + Lipid IV(A) <-> CMP + KDO-lipid IV(A) | cytosol | 2.-.-.- | peg.692 | -
rxn03439: 3-deoxy-D-manno-octulosonic acid transferase | CMP-KDO + KDO-lipid IV(A) <-> CMP + kdo2-lipid iva | cytosol | 2.-.-.- | peg.692 | -
rxn06865: Endotoxin Synthesis (lauroyl transferase) | kdo2-lipid iva + Dodecanoyl-ACP -> Lauroyl-KDO2-lipid IV(A) + ACP | cytosol | 2.3.1.- | peg.1612 | -
rxn02331: 2-Dehydro-3-deoxy-D-octonate-8-phosphate | H2O + Phosphoenolpyruvate + D-Arabinose5-phosphate -> Phosphate + H+ + 3-Deoxy-D-manno-octulosonate8-phosphate | cytosol | 4.1.2.16 | peg.1447 | -
rxn02405: CTP:3-deoxy-D-manno-octulosonate cytidylyltransferase | CTP + KDO -> PPi + CMP-KDO | cytosol | 2.7.7.38 | peg.94 | -

Genes: peg.1407, peg.1447, peg.692, peg.2098, peg.2230, peg.1409, peg.1612, peg.694, peg.94, peg.1405